Pathway: Viral life cycle - HIV-1 - Burkholderia pseudomallei MSHR146
KEGG pathway bpsu03250
Organism: Burkholderia pseudomallei MSHR146 (Prokaryotes > Bacteria > Betaproteobacteria > Burkholderia)
Genes are placed on KEGG's reference pathway by orthology. The organism may not use every step.
Class: Genetic Information Processing > Information processing in viruses

## Genes
- BBN_1213: cyclophilin type peptidyl-prolyl cis-trans isomerase/CLD family protein [K03767; EC 5.2.1.8]
